1946528.0 (lanl/friendlyNets): genome-scale metabolic model of Fibrobacter sp. UBA1765
File 1946528.0.xml in the GitHub repository lanl/friendlyNets.

The model has 960 reactions, 954 metabolites and 552 genes. Metabolites by compartment: cytosol 870, extracellular space 84.
The model file names no subsystems; reactions are grouped by the subsystem or pathway that their identifiers have in BiGG, VMH, KEGG or MetaCyc, so a group may be only a fragment of its pathway.

Subsystems (reactions, genes):
- Reactions with no subsystem: 239, 174
- Transport: 95, 75
- Exchange and demand reactions: 87, 0
- Purine metabolism: 55, 43
- Pyrimidine metabolism: 33, 26
- Fatty acid biosynthesis: 28, 16
- Arginine and proline metabolism: 22, 19
- Porphyrin and chlorophyll metabolism: 22, 9
- Lipopolysaccharide biosynthesis: 18, 11
- Phenylalanine, tyrosine and tryptophan biosynthesis: 16, 11
- Glycine, serine and threonine metabolism: 15, 14
- Lysine biosynthesis: 15, 9
- Ubiquinone and other terpenoid-quinone biosynthesis: 15, 9
- Cysteine and methionine metabolism: 13, 19
- Pantothenate and CoA biosynthesis: 13, 7
- Alanine, aspartate and glutamate metabolism: 13, 19
- Valine, leucine and isoleucine biosynthesis: 12, 9
- Histidine metabolism: 11, 12
- Nicotinate and nicotinamide metabolism: 11, 11
- Glycolysis / Gluconeogenesis: 11, 13
- Terpenoid backbone biosynthesis: 11, 5
- Riboflavin metabolism: 10, 5
- Fatty Acid Degradation: 8, 1
- Folate biosynthesis: 7, 6
- Vitamin B6 metabolism: 7, 6
- Citrate cycle (TCA cycle): 7, 5
- Propanoate metabolism: 7, 8
- Thiamine metabolism: 7, 7
- One carbon pool by folate: 7, 5
- Pentose phosphate pathway: 7, 6
- biotin biosynthesis I: 7, 10
- Peptidoglycan biosynthesis: 6, 4
- Fructose and mannose metabolism: 6, 8
- Starch and sucrose metabolism: 6, 4
- Streptomycin biosynthesis: 6, 7
- Amino sugar and nucleotide sugar metabolism: 6, 6
- Biotin metabolism: 5, 5
- Pyruvate metabolism: 4, 4
- Methane metabolism: 3, 2
- Phenylalanine metabolism: 3, 8
- Glycerophospholipid metabolism: 3, 3
- Carbon fixation in photosynthetic organisms: 3, 2
- Valine, leucine and isoleucine degradation: 3, 1
- Butanoate metabolism: 3, 3
- D-Glutamine and D-glutamate metabolism: 3, 4
- Glyoxylate and dicarboxylate metabolism: 3, 3
- superpathway of chorismate metabolism: 3, 1
- beta-Alanine metabolism: 3, 3
- ubiquinol-8 biosynthesis (eukaryotic): 3, 0
- glycine biosynthesis II: 3, 0
- Taurine and hypotaurine metabolism: 2, 2
- Galactose metabolism: 2, 3
- Lysine degradation: 2, 1
- Glutathione metabolism: 2, 3
- D-Alanine metabolism: 2, 2
- Tryptophan metabolism: 2, 1
- long-chain fatty acid activation: 2, 1
- Glycerolipid metabolism: 2, 3
- thiazole biosynthesis II (aerobic bacteria): 2, 2
- Lipid A-core biosynthesis (E. coli K-12): 2, 0
- L-methionine biosynthesis I: 2, 0
- Pentose and glucuronate interconversions: 1, 1
- (aminomethyl)phosphonate degradation: 1, 2
- Phosphonate and phosphinate metabolism: 1, 1
- L-lysine biosynthesis I: 1, 1
- 1,3-propanediol biosynthesis (engineered): 1, 1
- superoxide radicals degradation: 1, 1
- Aminoacyl-tRNA biosynthesis: 1, 1
- rubber biosynthesis: 1, 1
- superpathway of methylglyoxal degradation: 1, 1
- ophiobolin F biosynthesis: 1, 1
- Sulfur metabolism: 1, 2
- aerobic respiration I (cytochrome c): 1, 3
- Aminobenzoate degradation: 1, 1
- superpathway of histidine, purine, and pyrimidine biosynthesis: 1, 1
- 9-decynoate biosynthesis: 1, 6
- sedoheptulose bisphosphate bypass: 1, 1
- enterobacterial common antigen biosynthesis: 1, 1
- superpathway of purine nucleotides de novo biosynthesis II: 1, 1
- thiamine diphosphate biosynthesis I (E. coli): 1, 1
- prenylated FMNH2 biosynthesis: 1, 1
- biotin biosynthesis II: 1, 1
- thiazole biosynthesis I (facultative anaerobic bacteria): 1, 1
- S-methyl-5'-thioadenosine degradation III: 1, 1
- methylerythritol phosphate pathway I: 1, 1
- superpathway of menaquinol-8 biosynthesis II: 1, 1
- glycogen degradation I: 1, 1
- Nitrogen metabolism: 1, 0
- L-lysine degradation VII: 1, 0
- superpathway of (Kdo)2-lipid A biosynthesis: 1, 0
- trehalose biosynthesis I: 1, 0
- L-histidine degradation V: 1, 0
- mixed acid fermentation: 1, 0
- L-cysteine degradation II: 1, 0
- ATP biosynthesis: 1, 0

Biomass reaction biomass: 0.00280616 Heme + 0.00280616 Siroheme + 0.00280616 Mn2+ + 0.00280616 Co2+ + 0.0250106 core oligosaccharide lipid A + 0.00280616 2-Demethylmenaquinone 8 + 0.0311453 Stearoylcardiolipin (B. subtilis) + 0.00280616 Calomide + 0.00280616 Tetrahydrofolate + 0.00280616 Ubiquinone-8 + 0.00280616 Fe2+ + 0.0250106 Peptidoglycan polymer (n subunits) + 0.00280616 Menaquinone 8 + 0.00280616 Riboflavin + 0.00280616 NAD + 40.1102 ATP + 0.219088 L-Glutamate + 0.0908319 UTP + 0.00280616 FMN + 0.00280616 Spermidine + 0.00280616 CoA + 0.0311453 phosphatidylethanolamine dioctadecanoyl + 0.0311453 Phosphatidylglycerol dioctadecanoyl + 0.00280616 Sulfate + 0.427934 L-Alanine + DNA replication + 0.00280616 Zn2+ + 0.211073 L-Threonine + 0.00280616 10-Formyltetrahydrofolate + 0.00280616 Pyridoxal phosphate + 0.00280616 BIOT + 0.00280616 ACP + 0.246697 L-Arginine + 0.00280616 S-Adenosyl-L-methionine + 0.0157642 TTP + Protein biosynthesis + 0.135407 GTP + 0.375389 L-Leucine + 0.00280616 GSH + 0.00280616 Cu2+ + 0.200831 L-Aspartate + 0.184355 L-Proline + 0.0841036 CTP + 0.241799 L-Isoleucine + 0.219088 L-Glutamine + 0.00280616 NADP + 0.00280616 5-Methyltetrahydrofolate + 0.00280616 Ca2+ + 0.50987 Glycine + 0.154519 L-Phenylalanine + RNA transcription + 0.00280616 Putrescine + 0.0162769 dCTP + 0.200831 L-Asparagine + 0.127801 L-Methionine + 0.00280616 UDP-N-acetylglucosamine + 0.0157642 dATP + 0.00280616 Cl- + 0.352233 L-Valine + 0.0250106 Bactoprenyl diphosphate + 0.120677 L-Tyrosine + 0.0472019 L-Tryptophan + 0.0162769 dGTP + 0.00280616 fe3 + 0.0761465 L-Cysteine + 0.00280616 TPP + 0.0792636 L-Histidine + 35.5403 H2O + 0.00280616 FAD + 0.179456 L-Serine + 0.00280616 K+ + 0.285438 L-Lysine + 0.00280616 Mg => 0.00280616 apo-ACP + Biomass + 0.00280616 Dimethylbenzimidazole + 0.00280616 Cobinamide + 40 ADP + 40 H+ + 0.4846 PPi + 39.9972 Phosphate + 0.0250106 Peptidoglycan polymer (n-1 subunits)